Phenylalanine metabolism in Leishmania major strain Friedlin
Subsystem of Published model iAC560, a genome-scale metabolic model of Leishmania major strain Friedlin. It holds 1 reaction and 1 gene.
The model file names no subsystems; reactions are grouped by the subsystem or pathway that their identifiers have in BiGG, VMH, KEGG or MetaCyc, so a group may be only a fragment of its pathway.

- 2 Oxoglutarate + L Phenylalanine <=> L Glutamate + Phenylpyruvate in the mitochondria. phenylalanine transaminase (EC 2.6.1.1, 2.6.1.5, 2.6.1.57), encoded by LmjF24.0370 [LmjF24_DOT_0370].